One subsystem of GCF_001718695.1 (allons42/eBiota), a genome-scale metabolic model of an organism or community that the file does not name: 19 reactions and 29 genes.
The model file names no subsystems; reactions are grouped by the subsystem or pathway that their identifiers have in BiGG, VMH, KEGG or MetaCyc, so a group may be only a fragment of its pathway.

1. 3-deoxy-D-arabino-heptulosonate 7-phosphate synthetase, EC 2.5.1.54
   D-Erythrose 4-phosphate + H2O + Phosphoenolpyruvate => 2-Dehydro-3-deoxy-D-arabino-heptonate 7-phosphate + Phosphate  (cytosol)
   Genes: WP_010091431.1

2. 3-dehydroquinate synthase, EC 4.2.3.4
   2-Dehydro-3-deoxy-D-arabino-heptonate 7-phosphate => 3-Dehydroquinate + Phosphate  (cytosol)
   Genes: WP_060234191.1

3. 3-dehydroquinate dehydratase, irreversible, EC 4.2.1.10
   3-Dehydroquinate => 3-Dehydroshikimate + H2O  (cytosol)
   Genes: WP_029226401.1 or WP_060236075.1

4. Shikimate dehydrogenase, EC 1.1.1.282
   3-Dehydroshikimate + H+ + Nicotinamide adenine dinucleotide phosphate - reduced <=> Nicotinamide adenine dinucleotide phosphate + Shikimate  (cytosol)
   Genes: WP_059533536.1 or WP_060236072.1 or WP_069240135.1

5. Shikimate kinase, EC 2.7.1.71
   ATP + Shikimate => ADP + H+ + Shikimate 5-phosphate  (cytosol)
   Genes: WP_059830709.1

6. 3-phosphoshikimate 1-carboxyvinyltransferase, EC 2.5.1.19
   Phosphoenolpyruvate + Shikimate 5-phosphate <=> 5-O-(1-Carboxyvinyl)-3-phosphoshikimate + Phosphate  (cytosol)
   Genes: WP_011882219.1

7. Chorismate synthase, EC 4.2.3.5
   5-O-(1-Carboxyvinyl)-3-phosphoshikimate => Chorismate + Phosphate  (cytosol)
   Genes: WP_060233730.1

8. Anthranilate synthase, EC 4.1.3.27
   Chorismate + L-Glutamine => Anthranilate + L-Glutamate + H+ + Pyruvate  (cytosol)
   Genes: WP_060231233.1 or WP_060232614.1 or WP_069239437.1 or (WP_059716634.1 and WP_060232614.1)

9. Anthranilate phosphoribosyltransferase, EC 2.4.2.18
   Anthranilate + 5-Phospho-alpha-D-ribose 1-diphosphate => Diphosphate + N-(5-Phospho-D-ribosyl)anthranilate  (cytosol)
   Genes: WP_059586808.1 or WP_069239437.1

10. Phosphoribosylanthranilate isomerase (irreversible), EC 5.3.1.24
   N-(5-Phospho-D-ribosyl)anthranilate => 1-(2-Carboxyphenylamino)-1-deoxy-D-ribulose 5-phosphate  (cytosol)
   Genes: WP_060233963.1

11. Indole-3-glycerol-phosphate synthase, EC 4.1.1.48
   1-(2-Carboxyphenylamino)-1-deoxy-D-ribulose 5-phosphate + H+ => C'-(3-Indolyl)-glycerol 3-phosphate + CO2 + H2O  (cytosol)
   Genes: WP_010092810.1

12. Tryptophan synthase (indoleglycerol phosphate), EC 4.2.1.20
   C'-(3-Indolyl)-glycerol 3-phosphate + L-Serine => Glyceraldehyde 3-phosphate + H2O + L-Tryptophan  (cytosol)
   Genes: WP_010089188.1 or WP_069240056.1 or (WP_010089188.1 and WP_069240056.1)

13. Tryptophan synthase (indoleglycerol phosphate), EC 4.2.1.20
   C'-(3-Indolyl)-glycerol 3-phosphate => Glyceraldehyde 3-phosphate + Indole  (cytosol)
   Genes: WP_010089188.1 or WP_069240056.1

14. Tryptophan synthase (indole), EC 4.2.1.20
   Indole + L-Serine => H2O + L-Tryptophan  (cytosol)
   Genes: WP_010089188.1

15. Phenylalanine transaminase, EC 2.6.1.9
   2-Oxoglutarate + L-Phenylalanine <=> L-Glutamate + Phenylpyruvate  (cytosol)
   Genes: WP_010090803.1 or WP_034193541.1 or WP_060235629.1 or WP_060238413.1 or WP_069238614.1 or WP_069238622.1 or WP_069240628.1 or WP_069240631.1

16. Tyrosine transaminase, EC 2.6.1.1, 2.6.1.5, 2.6.1.57
   2-Oxoglutarate + L-Tyrosine <=> 3-(4-Hydroxyphenyl)pyruvate + L-Glutamate  (cytosol)
   Genes: WP_034193541.1 or WP_060235629.1 or WP_060238413.1 or WP_069238614.1 or WP_069238622.1 or WP_069240628.1 or WP_069240631.1

17. Indolepyruvate ferredoxin oxidoreductase (phenylpyvurate)
   Coenzyme A + Phenylpyruvate + Ferredoxin (oxidized form 4:2) <=> CO2 + H+ + Phenylacetyl-CoA + Ferredoxin (reduced form 4:2)  (cytosol)

18. Chorismate mutase, EC 5.4.99.5
   Chorismate => Prephenate  (cytosol)
   Genes: WP_060231252.1 or WP_069238967.1

19. Prephenate dehydratase, EC 4.2.1.91
   H+ + Prephenate => CO2 + H2O + Phenylpyruvate  (cytosol)
   Genes: WP_060231252.1

Genes: WP_059586808.1, WP_069239437.1, WP_060231233.1, WP_060232614.1, WP_059716634.1, WP_060231252.1, WP_069238967.1, WP_060233730.1, WP_010091431.1, WP_060234191.1, WP_029226401.1, WP_060236075.1, WP_010092810.1, WP_010090803.1, WP_034193541.1, WP_060235629.1, WP_060238413.1, WP_069238614.1, WP_069238622.1, WP_069240628.1, WP_069240631.1, WP_060233963.1, WP_011882219.1, WP_059533536.1, WP_060236072.1, WP_069240135.1, WP_059830709.1, WP_010089188.1, WP_069240056.1

Subsystem: Tyrosine, Tryptophan, and Phenylalanine Metabolism